Path2Models BMID000000141275: Cyanoamino acid metabolism
Organism: Mycoplasma penetrans (strain HF-2)
5 reactions and 6 genes.
The model assigns no subsystems; reactions are grouped by the KEGG pathway of their KEGG reaction, so a group may be only a fragment of its pathway. Arrows are two-way because the pipeline did not curate directions.

1. 5,10-Methylenetetrahydrofolate:glycine hydroxymethyltransferase, EC 2.1.2.1
   (6R)-5,10-methylenetetrahydrofolate + H2O + glycine <=> L-serine + (6S)-5,6,7,8-tetrahydrofolate  (intracellular)
   Genes: MYPE2730 or MetaCyc_GJBP_285_MONOMER

2. RXN-5341.c, EC 3.2.1.21
   H2O + linamarin <=> beta-D-glucose + 2-hydroxy-2-methylpropanenitrile  (intracellular)
   Genes: MetaCyc_GJBP_480_MONOMER or MetaCyc_GJBP_481_MONOMER

3. RXN-9674.c, EC 3.2.1.21
   beta-D-glucose + (2R)-2-hydroxy-2-methylbutanenitrile <=> lotaustralin + H2O  (intracellular)
   Genes: MetaCyc_GJBP_480_MONOMER or MetaCyc_GJBP_481_MONOMER

4. L-aspartate:ammonia ligase (AMP-forming), EC 6.3.1.1, 6.3.5.4
   H(+) + diphosphate(3-) + AMP + L-asparagine zwitterion <=> NH4(+) + ATP + L-aspartate(1-)  (intracellular)
   Genes: MYPE1480 or MetaCyc_GJBP_156_MONOMER

5. L-Asparagine amidohydrolase, EC 3.5.1.1, 3.5.1.38, 3.5.5.4
   NH4(+) + L-aspartate(1-) <=> L-asparagine zwitterion + H2O  (intracellular)
   Genes: MYPE1480

Genes: MYPE1480, MetaCyc_GJBP_156_MONOMER, MYPE2730, MetaCyc_GJBP_285_MONOMER, MetaCyc_GJBP_480_MONOMER, MetaCyc_GJBP_481_MONOMER